P2_A1 (Mvgnu/glyclact): Histidine metabolism
Organism: an organism or community that the file does not name
16 reactions and 14 genes.
The model file names no subsystems; reactions are grouped by the subsystem or pathway that their identifiers have in BiGG, VMH, KEGG or MetaCyc, so a group may be only a fragment of its pathway.

- ATP + Alpha-D-Ribose 5-phosphate <=> AMP + H+ + 5-Phospho-alpha-D-ribose 1-diphosphate in the cytosol. Phosphoribosylpyrophosphate synthetase (EC 2.7.6.1), encoded by JBDKMCIM_04096. MetaNetX MNXR103215.
- ATP + 5-Phospho-alpha-D-ribose 1-diphosphate => Diphosphate + 1-(5-Phosphoribosyl)-ATP in the cytosol. ATP phosphoribosyltransferase (EC 2.4.2.17), encoded by JBDKMCIM_00190. Rhea 18473, 18474; KEGG R01071; MetaNetX MNXR96132.
- H2O + 1-(5-Phosphoribosyl)-ATP => H+ + Diphosphate + 1-(5-Phosphoribosyl)-AMP in the cytosol. Phosphoribosyl-ATP pyrophosphatase (EC 3.6.1.31), encoded by JBDKMCIM_00197. Rhea 22828, 22829; KEGG R04035; MetaNetX MNXR103155.
- H2O + 1-(5-Phosphoribosyl)-AMP => 1-(5-Phosphoribosyl)-5-[(5-phosphoribosylamino)methylideneamino]imidazole-4-carboxamide in the cytosol. Phosphoribosyl-AMP cyclohydrolase (EC 3.5.4.19), encoded by JBDKMCIM_00197. Rhea 20049, 20050; KEGG R04037; MetaNetX MNXR103154.
- 1-(5-Phosphoribosyl)-5-[(5-phosphoribosylamino)methylideneamino]imidazole-4-carboxamide <=> 5-[(5-phospho-1-deoxyribulos-1-ylamino)methylideneamino]-1-(5-phosphoribosyl)imidazole-4-carboxamide in the cytosol. 1-(5-phosphoribosyl)-5-[(5-phosphoribosylamino)methylideneamino)imidazole-4-carboxamide isomerase (EC 5.3.1.16), encoded by JBDKMCIM_00195. Rhea 15469, 15470; KEGG R04640; MetaNetX MNXR103169.
- L-Glutamine + 5-[(5-phospho-1-deoxyribulos-1-ylamino)methylideneamino]-1-(5-phosphoribosyl)imidazole-4-carboxamide => 5-Amino-1-(5-Phospho-D-ribosyl)imidazole-4-carboxamide + D-erythro-1-(Imidazol-4-yl)glycerol 3-phosphate + L-Glutamate + H+ in the cytosol. Imidazole-glycerol-3-phosphate synthase (EC 2.4.2.-, 4.1.3.-), encoded by JBDKMCIM_00196 or (JBDKMCIM_00194 and JBDKMCIM_00196). Rhea 24793, 24794; KEGG R04558; MetaNetX MNXR100811.
- D-erythro-1-(Imidazol-4-yl)glycerol 3-phosphate => H2O + 3-(Imidazol-4-yl)-2-oxopropyl phosphate in the cytosol. Imidazoleglycerol-phosphate dehydratase (EC 4.2.1.19), encoded by JBDKMCIM_00193. Rhea 11040, 11041; KEGG R03457; MetaNetX MNXR100813.
- L-Glutamate + 3-(Imidazol-4-yl)-2-oxopropyl phosphate => 2-Oxoglutarate + L-Histidinol phosphate in the cytosol. Histidinol-phosphate transaminase (EC 2.6.1.9), encoded by JBDKMCIM_00192. Rhea 23744, 23745; KEGG R03243; MetaNetX MNXR95852.
- H2O + L-Histidinol phosphate => L-Histidinol + Phosphate in the cytosol. Histidinol-phosphatase (EC 3.1.3.15), encoded by JBDKMCIM_00193. Rhea 14465, 14466; KEGG R03013; MetaNetX MNXR100642.
- H2O + L-Histidinol + 2 NAD+ => 3 H+ + L-Histidine + 2 NADH in the cytosol. Histidinol dehydrogenase (EC 1.1.1.23), encoded by JBDKMCIM_00191. Rhea 20641, 20642; KEGG R01158; MetaNetX MNXR100587.
- L-Histidine => Ammonium + Urocanate in the cytosol. Histidase r (EC 4.3.1.3), encoded by JBDKMCIM_03460. Rhea 21232, 21233; KEGG R01168; MetaNetX MNXR100639.
- H2O + Urocanate => 4-Imidazolone-5-propanoate in the cytosol. Urocanase (EC 4.2.1.49), encoded by JBDKMCIM_03461. Rhea 13101, 13102; KEGG R02914; MetaNetX MNXR105150.
- 4-Imidazolone-5-propanoate + H2O => N-Formimino-L-glutamate in the cytosol. 4 Imidazolone 5 propanoate propionase, encoded by JBDKMCIM_03464. MetaNetX MNXR95027.
- H2O + N-Formimino-L-glutamate => Formamide + L-Glutamate in the cytosol. N Formimino L glutamate formiminohydrolase, encoded by JBDKMCIM_03463. MetaNetX MNXR101943.
- 4-Imidazolone-5-propanoate + H2O => N-Formimidoyl-L-glutamate in the cytosol. Imidazolonepropionase (EC 3.5.2.7), encoded by JBDKMCIM_00597 or JBDKMCIM_03464. Rhea 23660, 23661; KEGG R02288; MetaNetX MNXR100896.
- N-Formimidoyl-L-glutamate + H2O => Formamide + L-Glutamate in the cytosol. Formimidoylglutamase (EC 3.5.3.8), encoded by JBDKMCIM_03463. Rhea 22492, 22493; KEGG R02285; MetaNetX MNXR99593.

Genes: JBDKMCIM_03464, JBDKMCIM_00190, JBDKMCIM_03463, JBDKMCIM_03460, JBDKMCIM_00191, JBDKMCIM_00193, JBDKMCIM_00192, JBDKMCIM_00196, JBDKMCIM_00194, JBDKMCIM_00597, JBDKMCIM_00197, JBDKMCIM_00195, JBDKMCIM_04096, JBDKMCIM_03461